# Benzoate degradation - Bacillus sp. 1s-1
KEGG pathway bacj00362
Organism: Bacillus sp. 1s-1 (Prokaryotes > Bacteria > Bacilli > Bacillus)
Derived from the reference map by orthology, which does not show that the pathway is active here.
Only part of this genome's gene assignments is listed here.
Class: Metabolism > Xenobiotics biodegradation and metabolism

[Reactions]
- 2-Hydroxymuconate <=> gamma-Oxalocrotonate (R03966, EC 5.3.2.6). Catalysed by 4-oxalocrotonate tautomerase: CJO35_19780.
- 4-Hydroxybenzoate <=> 3,4-Dihydroxybenzoate. 4-Hydroxybenzoate + Oxygen + NADPH + H+ <=> 3,4-Dihydroxybenzoate + NADP+ + H2O (R01298, EC 1.14.13.2). Catalysed by p-hydroxybenzoate 3-monooxygenase: pobA (CJO35_19820).
- Crotonoyl-CoA => (S)-3-Hydroxybutanoyl-CoA. (S)-3-Hydroxybutanoyl-CoA <=> Crotonoyl-CoA + H2O (R03026, EC 4.2.1.17). Catalysed by enoyl-CoA hydratase: CJO35_10410.
